De Novo Triacylglycerol Biosynthesis TG(16:1(9Z)/22:5(4Z,7Z,10Z,13Z,16Z)/20:5(5Z,8Z,11Z,14Z,17Z)) (SMP0021548, PW022423)

Organism: Homo sapiens
Category: Metabolic

Summary
A triglyceride (TG, triacylglycerol, TAG, or triacylglyceride) is an ester derived from glycerol and three fatty acids. Triglycerides are the main constituents of body fat in humans and other animals, as well as vegetable fat. They are also present in the blood to enable the bidirectional transference of adipose fat and blood glucose from the liver, and are a major component of human skin oils. (Wikipedia) De novo biosynthesis of triglycerides is also known as the phosphatidic acid pathway, and it is mainly associated with the liver and adipose tissue. All membrane-localized enzymes are coloured dark green in the image. First, dihydroxyacetone phosphate (or glycerone phosphate) from glycolysis is used by the cytosolic enzyme glycerol-3-phosphate dehydrogenase [NAD(+)] to synthesize sn-glycerol 3-phosphate. Second, the mitochondrial outer membrane enzyme glycerol-3-phosphate acyltransferase esterifies an acyl-group to the sn-1 position of sn-glycerol 3-phosphate to form 1-acyl-sn-glycerol 3-phosphate (lysophosphatidic acid or LPA). The next three steps are localized to the endoplasmic reticulum membrane. The enzyme 1-acyl-sn-glycerol-3-phosphate acyltransferase converts LPA into phosphatidic acid (1,2-diacyl-sn-glycerol 3-phosphate) by esterifying an acyl-group to the sn-2 position of the glycerol backbone. Next, magnesium-dependent phosphatidate phosphatase catalyzes the conversion of phosphatidic acid into diacylglycerol. Last, the enzyme diacylglycerol O-acyltransferase synthesizes triacylglycerol from diacylglycerol and a fatty acyl-CoA.

Proteins
Glycerol-3-phosphate acyltransferase 1, mitochondrial (GPAM, Q9HCL2); Glycerol-3-phosphate dehydrogenase [NAD(+)], cytoplasmic (GPD1, P21695); 1-acyl-sn-glycerol-3-phosphate acyltransferase alpha (AGPAT1, Q99943); Diacylglycerol O-acyltransferase 1 (DGAT1, O75907); Phosphatidate phosphatase LPIN1 (LPIN1, Q14693)

Metabolites
Coenzyme A; DG(16:1(9Z)/22:5(4Z,7Z,10Z,13Z,16Z)/0:0); Dihydroxyacetone phosphate; Eicosapentaenoyl-CoA; Glycerol 3-phosphate; Hydrogen Ion; LPA(16:1(9Z)/0:0); NAD; NADH; Osbondoyl-CoA; PA(16:1(9Z)/22:5(4Z,7Z,10Z,13Z,16Z)); Palmitoleyl-CoA; Phosphate; TG(16:1(9Z)/22:5(4Z,7Z,10Z,13Z,16Z)/20:5(5Z,8Z,11Z,14Z,17Z)); Water

Steps
1. NADH + Dihydroxyacetone phosphate + Hydrogen Ion => NAD + Glycerol 3-phosphate; catalysed by Glycerol-3-phosphate dehydrogenase [NAD(+)], cytoplasmic (GPD1)
2. Palmitoleyl-CoA + Glycerol 3-phosphate => Coenzyme A + LPA(16:1(9Z)/0:0); catalysed by Glycerol-3-phosphate acyltransferase 1, mitochondrial (GPAM)
3. Osbondoyl-CoA + LPA(16:1(9Z)/0:0) => Coenzyme A + PA(16:1(9Z)/22:5(4Z,7Z,10Z,13Z,16Z)); catalysed by 1-acyl-sn-glycerol-3-phosphate acyltransferase alpha (AGPAT1)
4. PA(16:1(9Z)/22:5(4Z,7Z,10Z,13Z,16Z)) + Water => DG(16:1(9Z)/22:5(4Z,7Z,10Z,13Z,16Z)/0:0) + Phosphate; catalysed by Phosphatidate phosphatase LPIN1 (LPIN1)
5. Eicosapentaenoyl-CoA + DG(16:1(9Z)/22:5(4Z,7Z,10Z,13Z,16Z)/0:0) => TG(16:1(9Z)/22:5(4Z,7Z,10Z,13Z,16Z)/20:5(5Z,8Z,11Z,14Z,17Z)) + Coenzyme A; catalysed by Diacylglycerol O-acyltransferase 1 (DGAT1)

Linked pathways
Glycolysis via Dihydroxyacetone phosphate

References
PMID 18238778, PMID 21873652, PMID 16214399, PMID 8944226, PMID 24549054, PMID 7772607, PMID 14702039, PMID 17974005